bg11-EX_photon_e:95.61-ethylene_28Context_Model (extrevaro/e-merlin): Photosynthesis
Organism: an organism or community that the file does not name
10 reactions and 85 genes.
The model file names no subsystems; reactions are grouped by the subsystem or pathway that their identifiers have in BiGG, VMH, KEGG or MetaCyc, so a group may be only a fragment of its pathway.

1. Succinate dehydrogenase (periplasm) (SUCDpp_syn)
   Plastoquinone [periplasm] + Succinate [cytosol] => Fumarate [cytosol] + Plastoquinol [periplasm]
   Genes: SGL_RS06730 and SGL_RS08045 and SGL_RS15205

2. Cytochrome b6/f complex (CBFCu)
   2 H+ [cytosol] + Plastoquinol [thylakoid lumen] + 2 Plastocyanin(Cu2+) [thylakoid lumen] => 4 H+ [thylakoid lumen] + Plastoquinone [thylakoid lumen] + 2 Plastocyanin(Cu+) [thylakoid lumen]
   Genes: SGL_RS03465 and SGL_RS04660 and SGL_RS05230 and SGL_RS05235 and SGL_RS05240 and SGL_RS05245 and SGL_RS05250 and SGL_RS05875 and SGL_RS07315 and SGL_RS07320 and SGL_RS07605 and SGL_RS08580 and SGL_RS08585 and SGL_RS08590 and SGL_RS10475 and SGL_RS10620 and SGL_RS12650 and SGL_RS13200 and SGL_RS13205 and SGL_RS13610 and SGL_RS16365 and SGL_RS17175 and SGL_RS17600 and SGL_RS18155

3. Photosystem I (plastocyanin) (PSI)
   2 Plastocyanin(Cu+) [thylakoid lumen] + 2 Oxidized ferredoxin [cytosol] + 2 Light [cytosol] => 2 Plastocyanin(Cu2+) [thylakoid lumen] + 2 Reduced ferredoxin [cytosol]
   Genes: (SGL_RS02435 and SGL_RS02560 and SGL_RS02600 and SGL_RS03975 and SGL_RS04090 and SGL_RS06050 and SGL_RS06305 and SGL_RS06310 and SGL_RS09805 and SGL_RS09810 and SGL_RS09960 and SGL_RS11240 and SGL_RS12620 and SGL_RS12695 and SGL_RS17820 and SGL_RS17825) or (SGL_RS02435 and SGL_RS02560 and SGL_RS03975 and SGL_RS04090 and SGL_RS06050 and SGL_RS06305 and SGL_RS06310 and SGL_RS09805 and SGL_RS09810 and SGL_RS09960 and SGL_RS11240 and SGL_RS12620 and SGL_RS12695 and SGL_RS17240 and SGL_RS17820 and SGL_RS17825)

4. Ferredoxin---NADP+ reductase (FNOR), EC 1.18.1.2
   H+ + NADP+ + 2 Reduced ferredoxin <=> NADPH + 2 Oxidized ferredoxin  (cytosol)
   Genes: (SGL_RS06260 and SGL_RS08960 and SGL_RS11630) or (SGL_RS08960 and SGL_RS10530 and SGL_RS11630) or (SGL_RS08960 and SGL_RS11630 and SGL_RS12135) or (SGL_RS08960 and SGL_RS11630 and SGL_RS13450)

5. Photosystem I (ferrocytochrome) (PSI_2)
   2 Ferrocytochrome c6 [thylakoid lumen] + 2 Oxidized ferredoxin [cytosol] + 2 Light [cytosol] => 2 Ferricytochrome c6 [thylakoid lumen] + 2 Reduced ferredoxin [cytosol]
   Genes: (SGL_RS02435 and SGL_RS02560 and SGL_RS02600 and SGL_RS03975 and SGL_RS04090 and SGL_RS06050 and SGL_RS06305 and SGL_RS06310 and SGL_RS09805 and SGL_RS09810 and SGL_RS09960 and SGL_RS11240 and SGL_RS12620 and SGL_RS12695 and SGL_RS17820 and SGL_RS17825) or (SGL_RS02435 and SGL_RS02560 and SGL_RS03975 and SGL_RS04090 and SGL_RS06050 and SGL_RS06305 and SGL_RS06310 and SGL_RS09805 and SGL_RS09810 and SGL_RS09960 and SGL_RS11240 and SGL_RS12620 and SGL_RS12695 and SGL_RS17240 and SGL_RS17820 and SGL_RS17825)

6. Cytochrome b6/f complex (CBFC2)
   2 H+ [cytosol] + 2 Ferricytochrome c6 [thylakoid lumen] + Plastoquinol [thylakoid lumen] => 4 H+ [thylakoid lumen] + 2 Ferrocytochrome c6 [thylakoid lumen] + Plastoquinone [thylakoid lumen]
   Genes: SGL_RS03465 and SGL_RS04660 and SGL_RS05230 and SGL_RS05235 and SGL_RS05240 and SGL_RS05245 and SGL_RS05250 and SGL_RS05875 and SGL_RS07315 and SGL_RS07320 and SGL_RS07605 and SGL_RS08580 and SGL_RS08585 and SGL_RS08590 and SGL_RS10475 and SGL_RS10620 and SGL_RS12650 and SGL_RS13200 and SGL_RS13205 and SGL_RS13610 and SGL_RS16365 and SGL_RS17175 and SGL_RS17600 and SGL_RS18155

7. Cytochrome c oxidase, synechocystis (2 protons) (CYO1b_syn)
   4 H+ [cytosol] + 2 Ferrocytochrome c6 [thylakoid lumen] + 0.5 O2 [thylakoid lumen] => 2 H+ [thylakoid lumen] + 2 Ferricytochrome c6 [thylakoid lumen] + H2O [thylakoid lumen]
   Genes: (SGL_RS05540 and SGL_RS05545 and SGL_RS05550) or (SGL_RS05540 and SGL_RS05545 and SGL_RS09080) or (SGL_RS05540 and SGL_RS05550 and SGL_RS09075) or (SGL_RS05540 and SGL_RS09075 and SGL_RS09080) or (SGL_RS05545 and SGL_RS05550 and SGL_RS09865) or (SGL_RS05545 and SGL_RS09080 and SGL_RS09865) or (SGL_RS05550 and SGL_RS09075 and SGL_RS09865) or (SGL_RS09075 and SGL_RS09080 and SGL_RS09865)

8. Photosystem II (PSII)
   2 H+ [cytosol] + Plastoquinone [thylakoid lumen] + H2O [thylakoid lumen] + 2 Light [cytosol] => 2 H+ [thylakoid lumen] + Plastoquinol [thylakoid lumen] + 0.5 O2 [thylakoid lumen]
   Genes: SGL_RS01910 and SGL_RS02070 and SGL_RS02635 and SGL_RS02645 and SGL_RS03265 and SGL_RS04440 and SGL_RS04525 and SGL_RS04530 and SGL_RS04535 and SGL_RS04540 and SGL_RS04545 and SGL_RS07325 and SGL_RS07800 and SGL_RS08090 and SGL_RS08200 and SGL_RS08205 and SGL_RS09330 and SGL_RS10440 and SGL_RS11645 and SGL_RS11735 and SGL_RS11935 and SGL_RS12880 and SGL_RS13125 and SGL_RS14050 and SGL_RS14825 and SGL_RS16825 and SGL_RS18130

9. Cytochrome oxidase bd (plastocianine-8  2 protons) (lumen) (CYTBDu)
   Plastoquinol + 0.5 O2 => Plastoquinone + H2O  (thylakoid lumen)
   Genes: SGL_RS05010 and SGL_RS05015

10. Cytochrome c oxidase, synechocystis (2 protons) (CYO1b2_syn)
   4 H+ [cytosol] + 2 Plastocyanin(Cu+) [thylakoid lumen] + 0.5 O2 [thylakoid lumen] => 2 H+ [thylakoid lumen] + 2 Plastocyanin(Cu2+) [thylakoid lumen] + H2O [thylakoid lumen]
   Genes: (SGL_RS05540 and SGL_RS05545 and SGL_RS05550) or (SGL_RS05540 and SGL_RS05545 and SGL_RS09080) or (SGL_RS05540 and SGL_RS05550 and SGL_RS09075) or (SGL_RS05540 and SGL_RS09075 and SGL_RS09080) or (SGL_RS05545 and SGL_RS05550 and SGL_RS09865) or (SGL_RS05545 and SGL_RS09080 and SGL_RS09865) or (SGL_RS05550 and SGL_RS09075 and SGL_RS09865) or (SGL_RS09075 and SGL_RS09080 and SGL_RS09865)

Genes: SGL_RS03465, SGL_RS04660, SGL_RS05230, SGL_RS05235, SGL_RS05240, SGL_RS05245, SGL_RS05250, SGL_RS05875, SGL_RS07315, SGL_RS07320, SGL_RS07605, SGL_RS08580, SGL_RS08585, SGL_RS08590, SGL_RS10475, SGL_RS10620, SGL_RS12650, SGL_RS13200, SGL_RS13205, SGL_RS13610, SGL_RS16365, SGL_RS17175, SGL_RS17600, SGL_RS18155, SGL_RS05010, SGL_RS05015, SGL_RS06260, SGL_RS08960, SGL_RS11630, SGL_RS10530, SGL_RS12135, SGL_RS13450, SGL_RS01910, SGL_RS02070, SGL_RS02635, SGL_RS02645, SGL_RS03265, SGL_RS04440, SGL_RS04525, SGL_RS04530, SGL_RS04535, SGL_RS04540, SGL_RS04545, SGL_RS07325, SGL_RS07800, SGL_RS08090, SGL_RS08200, SGL_RS08205, SGL_RS09330, SGL_RS10440, SGL_RS11645, SGL_RS11735, SGL_RS11935, SGL_RS12880, SGL_RS13125, SGL_RS14050, SGL_RS14825, SGL_RS16825, SGL_RS18130, SGL_RS02435, SGL_RS02560, SGL_RS02600, SGL_RS03975, SGL_RS04090, SGL_RS06050, SGL_RS06305, SGL_RS06310, SGL_RS09805, SGL_RS09810, SGL_RS09960, SGL_RS11240, SGL_RS12620, SGL_RS12695, SGL_RS17820, SGL_RS17825, SGL_RS17240, SGL_RS06730, SGL_RS08045, SGL_RS15205, SGL_RS05540, SGL_RS05545, SGL_RS05550, SGL_RS09080, SGL_RS09075, SGL_RS09865